Lactobacillus nodensis DSM 19682 = JCM 14932 = NBRC 107160 (Tjmoutinho/Lactobacillus): Tryptophan metabolism
Organism: Companilactobacillus nodensis DSM 19682 = JCM 14932 = NBRC 107160
3 reactions and 2 genes.
The model file names no subsystems; reactions are grouped by the subsystem or pathway that their identifiers have in BiGG, VMH, KEGG or MetaCyc, so a group may be only a fragment of its pathway.

- H2O + NADP + 5-(2'-Formylethyl)-4,6-dihydroxypicolinate <-> NADPH + 2 H+ + 5-(2'-Carboxyethyl)-4,6-dihydroxypicolinate in the cytosol. rxn03366 (EC 1.2.1.-), encoded by 1423775_._4_._peg_._2235.
- H2O + NAD + 5-(2'-Formylethyl)-4,6-dihydroxypicolinate <-> NADH + 2 H+ + 5-(2'-Carboxyethyl)-4,6-dihydroxypicolinate in the cytosol. rxn03365 (EC 1.2.1.-), encoded by 1423775_._4_._peg_._2235.
- NAD + CoA + H+ + 2-Oxoadipate <-> NADH + CO2 + Glutaryl-CoA in the cytosol. 2-oxoadipate dehydrogenase complex (EC 1.2.4.2, 1.8.1.4, 2.3.1.61), encoded by 1423775_._4_._peg_._1364.